One subsystem of SRR9205668.asm1 (Gibbons-Lab/2021_microbiome_course_data), a genome-scale metabolic model of an organism or community that the file does not name: 72 reactions and 3 genes.
The model file names no subsystems; reactions are grouped by the subsystem or pathway that their identifiers have in BiGG, VMH, KEGG or MetaCyc, so a group may be only a fragment of its pathway.

1. 3 Hydroxyacyl ACPCoA Transacylase
   (R)-3-Hydroxyoctanoyl-[acyl-carrier protein] + CoA ⇌ Acyl carrier protein + (R)-Hydroxyoctanoyl-CoA  (cytosol)

2. 3 hydroxyacyl Coa dehydratase   3R  3 hydroxyoctanoyl CoA
   (R)-Hydroxyoctanoyl-CoA ⇌ H2O + Trans-Oct-2-enoyl-CoA  (cytosol)

3. R hydroxy acyl CoA thioesterase  C80
   (R)-Hydroxyoctanoyl-CoA + H2O → 3 hydroxyoctanoic acid + CoA + H+  (cytosol)

4. R 3 Hydroxyacid Acyl CoA Synthetase  C80
   3 hydroxyoctanoic acid + ATP + CoA → (R)-Hydroxyoctanoyl-CoA + AMP + Diphosphate  (cytosol)
   Genes: k141_57_73 or k141_58_28

5. 3R  3 Hydroxyacyl CoANADP oxidoreductase, EC 1.1.1.36
   3-Oxooctanoyl-CoA + H+ + NADPH ⇌ (R)-Hydroxyoctanoyl-CoA + NADP+  (cytosol)
   Genes: k141_23_67

6. R 3 Hydroxyacid Acyl CoA Synthetase  C40
   ATP + (R)-3-Hydroxybutanoate + CoA → (R)-3-Hydroxybutyryl-CoA + AMP + Diphosphate  (cytosol)
   Genes: k141_57_73 or k141_58_28

7. 3R  3 Hydroxyacyl CoANADP oxidoreductase, EC 1.1.1.36
   3-Oxodecanoyl-CoA + H+ + NADPH ⇌ (R)-Hydroxydecanoyl-CoA + NADP+  (cytosol)
   Genes: k141_23_67

8. R hydroxy acyl CoA thioesterase  C100
   (R)-Hydroxydecanoyl-CoA + H2O → 3 hydroxydecanoic acid + CoA + H+  (cytosol)

9. R 3 Hydroxyacid Acyl CoA Synthetase  C100
   3 hydroxydecanoic acid + ATP + CoA → (R)-Hydroxydecanoyl-CoA + AMP + Diphosphate  (cytosol)
   Genes: k141_57_73 or k141_58_28

10. R  Hydroxyacyl CoANADP oxidoreductase
   3-Oxododecanoyl-CoA + H+ + NADPH ⇌ (R)-3-Hydroxydodecanoyl-CoA + NADP+  (cytosol)
   Genes: k141_23_67

11. R hydroxy acyl CoA thioesterase  C120
   (R)-3-Hydroxydodecanoyl-CoA + H2O → 3 Hydroxydodecanoic acid + CoA + H+  (cytosol)

12. R 3 Hydroxyacid Acyl CoA Synthetase  C120
   3 Hydroxydodecanoic acid + ATP + CoA → (R)-3-Hydroxydodecanoyl-CoA + AMP + Diphosphate  (cytosol)
   Genes: k141_57_73 or k141_58_28

13. R  Hydroxyacyl CoANADP oxidoreductase
   3 oxo 5Z dodedecenyl CoA + H+ + NADPH ⇌ (R)-Hydroxydodecanoyl-5-en-CoA + NADP+  (cytosol)
   Genes: k141_23_67

14. R hydroxy acyl CoA thioesterase  C121
   (R)-Hydroxydodecanoyl-5-en-CoA + H2O → 3 Hydroxydodecanoic 5 en acid + CoA + H+  (cytosol)

15. R 3 Hydroxyacid Acyl CoA Synthetase  C121
   3 Hydroxydodecanoic 5 en acid + ATP + CoA → (R)-Hydroxydodecanoyl-5-en-CoA + AMP + Diphosphate  (cytosol)
   Genes: k141_57_73 or k141_58_28

16. R  Hydroxyacyl CoANADP oxidoreductase
   3 oxo 6Z dodedecenyl CoA + H+ + NADPH ⇌ 3 hydroxy 6Z dodedecenyl CoA + NADP+  (cytosol)
   Genes: k141_23_67

17. R hydroxy acyl CoA thioesterase  C121d6
   3 hydroxy 6Z dodedecenyl CoA + H2O → 3 Hydroxydodecanoic 6 en acid + CoA + H+  (cytosol)

18. R 3 Hydroxyacid Acyl CoA Synthetase  C121d6
   3 Hydroxydodecanoic 6 en acid + ATP + CoA → 3 hydroxy 6Z dodedecenyl CoA + AMP + Diphosphate  (cytosol)
   Genes: k141_57_73 or k141_58_28

19. 3R  3 Hydroxyacyl CoANADP oxidoreductase, EC 1.1.1.36
   3-Oxotetradecanoyl-CoA + H+ + NADPH ⇌ (R)-3-hydroxytetradecanoyl-coa + NADP+  (cytosol)
   Genes: k141_23_67

20. R hydroxy acyl CoA thioesterase  C140
   (R)-3-hydroxytetradecanoyl-coa + H2O → 3 Hydroxytetradecanoic acid + CoA + H+  (cytosol)

21. R 3 Hydroxyacid Acyl CoA Synthetase  C140
   3 Hydroxytetradecanoic acid + ATP + CoA → (R)-3-hydroxytetradecanoyl-coa + AMP + Diphosphate  (cytosol)
   Genes: k141_57_73 or k141_58_28

22. R  Hydroxyacyl CoANADP oxidoreductase
   3 oxo 5Z tetradecenyl CoA + H+ + NADPH ⇌ 3 hydroxy 5Z tetradecenyl CoA + NADP+  (cytosol)
   Genes: k141_23_67

23. R hydroxy acyl CoA thioesterase  C141
   3 hydroxy 5Z tetradecenyl CoA + H2O → 3 hydroxy 5Z tetradecenic acid + CoA + H+  (cytosol)

24. R 3 Hydroxyacid Acyl CoA Synthetase  C141
   3 hydroxy 5Z tetradecenic acid + ATP + CoA → 3 hydroxy 5Z tetradecenyl CoA + AMP + Diphosphate  (cytosol)
   Genes: k141_57_73 or k141_58_28

25. R  Hydroxyacyl CoANADP oxidoreductase
   3 oxo 7Z tetradecenyl CoA + H+ + NADPH ⇌ (R)-3-hydroxy-cis-myristol-7-eoyl-CoA + NADP+  (cytosol)
   Genes: k141_23_67

26. R hydroxy acyl CoA thioesterase  C141
   (R)-3-hydroxy-cis-myristol-7-eoyl-CoA + H2O → 3 hydroxy cis myristol 7 en + CoA + H+  (cytosol)

27. R 3 Hydroxyacid Acyl CoA Synthetase  C141
   3 hydroxy cis myristol 7 en + ATP + CoA → (R)-3-hydroxy-cis-myristol-7-eoyl-CoA + AMP + Diphosphate  (cytosol)
   Genes: k141_57_73 or k141_58_28

28. R  Hydroxyacyl CoANADP oxidoreductase
   3 oxo 5Z 8Z tetradec dienyl CoA + H+ + NADPH ⇌ 3 hydroxy 5Z 8Z tetradecedienyl CoA + NADP+  (cytosol)
   Genes: k141_23_67

29. R hydroxy acyl CoA thioesterase  C142
   3 hydroxy 5Z 8Z tetradecedienyl CoA + H2O → 3 hydroxy 5Z 8Z tetradecedienic acid + CoA + H+  (cytosol)

30. R 3 Hydroxyacid Acyl CoA Synthetase  C142
   3 hydroxy 5Z 8Z tetradecedienic acid + ATP + CoA → 3 hydroxy 5Z 8Z tetradecedienyl CoA + AMP + Diphosphate  (cytosol)
   Genes: k141_57_73 or k141_58_28

31. 3R  3 Hydroxyacyl CoANADP oxidoreductase, EC 1.1.1.36
   3-Oxohexanoyl-CoA + H+ + NADPH ⇌ (R)-Hydroxyhexanoyl-CoA + NADP+  (cytosol)
   Genes: k141_23_67

32. R hydroxy acyl CoA thioesterase  C60
   (R)-Hydroxyhexanoyl-CoA + H2O → 3 hydroxyhexanoic acid + CoA + H+  (cytosol)

33. R 3 Hydroxyacid Acyl CoA Synthetase  C60
   3 hydroxyhexanoic acid + ATP + CoA → (R)-Hydroxyhexanoyl-CoA + AMP + Diphosphate  (cytosol)
   Genes: k141_57_73 or k141_58_28

34. 3R  3 Hydroxyacyl CoANADP oxidoreductase
   3 oxoheptanoyl CoA + H+ + NADPH ⇌ 3 Hydroxyheptanoyl CoA + NADP+  (cytosol)
   Genes: k141_23_67

35. R hydroxy acyl CoA thioesterase  C70
   3 Hydroxyheptanoyl CoA + H2O → 3 hydroxyheptanoic acid + CoA + H+  (cytosol)

36. R 3 Hydroxyacid Acyl CoA Synthetase  C70
   3 hydroxyheptanoic acid + ATP + CoA → 3 Hydroxyheptanoyl CoA + AMP + Diphosphate  (cytosol)
   Genes: k141_57_73 or k141_58_28

37. 3R  3 Hydroxyacyl CoANADP oxidoreductase
   3 Oxononanoyl CoA + H+ + NADPH ⇌ 3 Hydroxynonanoyl CoA + NADP+  (cytosol)
   Genes: k141_23_67

38. R hydroxy acyl CoA thioesterase  C90
   3 Hydroxynonanoyl CoA + H2O → 3 hydroxynonanoic acid + CoA + H+  (cytosol)

39. R 3 Hydroxyacid Acyl CoA Synthetase  C90
   3 hydroxynonanoic acid + ATP + CoA → 3 Hydroxynonanoyl CoA + AMP + Diphosphate  (cytosol)
   Genes: k141_57_73 or k141_58_28

40. R  Hydroxyacyl CoANADP oxidoreductase
   3 Oxophenyldecanoyl CoA + H+ + NADPH ⇌ 3 Hydroxyphenyldecanoyl CoA + NADP+  (cytosol)
   Genes: k141_23_67

41. R hydroxy phenyl acyl CoA thioesterase  Phenyl C100
   3 Hydroxyphenyldecanoyl CoA + H2O → 3 Hydroxy 10 phenyldecanoic acid + CoA + H+  (cytosol)

42. R 3 Hydroxyacid Acyl CoA Synthetase  Phenyl C100
   3 Hydroxy 10 phenyldecanoic acid + ATP + CoA → 3 Hydroxyphenyldecanoyl CoA + AMP + Diphosphate  (cytosol)
   Genes: k141_57_73

43. R  Hydroxyacyl CoANADP oxidoreductase
   3 Oxophenylbutanoyl CoA + H+ + NADPH ⇌ 3 Hydroxyphenylbutanoyl CoA + NADP+  (cytosol)
   Genes: k141_23_67

44. R hydroxy phenyl acyl CoA thioesterase  Phenyl C40
   3 Hydroxyphenylbutanoyl CoA + H2O → 3 Hydroxyphenylbutanoic acid + CoA + H+  (cytosol)

45. R 3 Hydroxyacid Acyl CoA Synthetase  Phenyl C40
   3 Hydroxyphenylbutanoic acid + ATP + CoA → 3 Hydroxyphenylbutanoyl CoA + AMP + Diphosphate  (cytosol)
   Genes: k141_57_73

46. R  Hydroxyacyl CoANADP oxidoreductase
   3 Oxophenylpentanoyl CoA + H+ + NADPH ⇌ 3 Hydroxyphenylpentanoyl CoA + NADP+  (cytosol)
   Genes: k141_23_67

47. R hydroxy phenyl acyl CoA thioesterase  Phenyl C50
   3 Hydroxyphenylpentanoyl CoA + H2O → 3 Hydroxy 5 phenylpentanoic acic + CoA + H+  (cytosol)

48. R 3 Hydroxyacid Acyl CoA Synthetase  Phenyl C50
   3 Hydroxy 5 phenylpentanoic acic + ATP + CoA → 3 Hydroxyphenylpentanoyl CoA + AMP + Diphosphate  (cytosol)
   Genes: k141_57_73

49. R  Hydroxyacyl CoANADP oxidoreductase
   3 Oxophenylhexanoyl CoA + H+ + NADPH ⇌ 3 Hydroxyphenylhexanoyl CoA + NADP+  (cytosol)
   Genes: k141_23_67

50. R hydroxy phenyl acyl CoA thioesterase  Phenyl C60
   3 Hydroxyphenylhexanoyl CoA + H2O → 3 Hydroxy 6 phenylhexanoic acid + CoA + H+  (cytosol)

51. R 3 Hydroxyacid Acyl CoA Synthetase  Phenyl C60
   3 Hydroxy 6 phenylhexanoic acid + ATP + CoA → 3 Hydroxyphenylhexanoyl CoA + AMP + Diphosphate  (cytosol)
   Genes: k141_57_73

52. R  Hydroxyacyl CoANADP oxidoreductase
   3 Oxophenylheptanoyl CoA + H+ + NADPH ⇌ 3 Hydroxyphenylheptanoyl CoA + NADP+  (cytosol)
   Genes: k141_23_67

53. R hydroxy phenyl acyl CoA thioesterase  Phenyl C70
   3 Hydroxyphenylheptanoyl CoA + H2O → 3 Hydroxy 7 phenylheptanoic acid + CoA + H+  (cytosol)

54. R 3 Hydroxyacid Acyl CoA Synthetase  Phenyl C70
   3 Hydroxy 7 phenylheptanoic acid + ATP + CoA → 3 Hydroxyphenylheptanoyl CoA + AMP + Diphosphate  (cytosol)
   Genes: k141_57_73

55. R  Hydroxyacyl CoANADP oxidoreductase
   3 Oxophenyloctanoyl CoA + H+ + NADPH ⇌ 3 Hydroxyphenyloctanoyl CoA + NADP+  (cytosol)
   Genes: k141_23_67

56. R hydroxy phenyl acyl CoA thioesterase  Phenyl C80
   3 Hydroxyphenyloctanoyl CoA + H2O → 3 Hydroxy 8 phenyloctanoic acid + CoA + H+  (cytosol)

57. R 3 Hydroxyacid Acyl CoA Synthetase  Phenyl C80
   3 Hydroxy 8 phenyloctanoic acid + ATP + CoA → 3 Hydroxyphenyloctanoyl CoA + AMP + Diphosphate  (cytosol)
   Genes: k141_57_73

58. R  Hydroxyacyl CoANADP oxidoreductase
   3 Oxophenylnonanoyl CoA + H+ + NADPH ⇌ 3 Hydroxyphenylnonanoyl CoA + NADP+  (cytosol)
   Genes: k141_23_67

59. R hydroxy phenyl acyl CoA thioesterase  Phenyl C90
   3 Hydroxyphenylnonanoyl CoA + H2O → 3 Hydroxy 9 phenylnonanoic acid + CoA + H+  (cytosol)

60. R 3 Hydroxyacid Acyl CoA Synthetase  Phenyl C90
   3 Hydroxy 9 phenylnonanoic acid + ATP + CoA → 3 Hydroxyphenylnonanoyl CoA + AMP + Diphosphate  (cytosol)
   Genes: k141_57_73

61. R  Hydroxyacyl CoANADP oxidoreductase
   3 Oxo 6 acetylthiohexanoyl CoA + H+ + NADPH ⇌ 3 Hydroxy 6 acetylthiohexanoyl CoA + NADP+  (cytosol)
   Genes: k141_23_67

62. R hydroxy acetylthio acyl CoA thioesterase  Acetylthio C60
   3 Hydroxy 6 acetylthiohexanoyl CoA + H2O → 3 Hydroxy 6acetylthiohexanoic acid + CoA + H+  (cytosol)

63. R 3 Hydroxyacid Acyl CoA Synthetase  Acetylthio C60
   3 Hydroxy 6acetylthiohexanoic acid + ATP + CoA → 3 Hydroxy 6 acetylthiohexanoyl CoA + AMP + Diphosphate  (cytosol)
   Genes: k141_57_73

64. R 3 Hydroxyacid Acyl CoA Synthetase  C101
   3 Hydroxy 4Z decenic acid + ATP + CoA → 3 Hydroxy 4Z decenoyl CoA + AMP + Diphosphate  (cytosol)
   Genes: k141_57_73 or k141_58_28

65. R hydroxy phenyl acyl CoA thioesterase  C101
   3 Hydroxy 4Z decenoyl CoA + H2O → 3 Hydroxy 4Z decenic acid + CoA + H+  (cytosol)

66. R 3 Hydroxyacid Acyl CoA Synthetase  C160
   3 Hydroxyhexadecanoic acid + ATP + CoA → 3 Hydroxyhexadecanoyl CoA + AMP + Diphosphate  (cytosol)
   Genes: k141_57_73 or k141_58_28

67. R hydroxy acyl CoA thioesterase  C160
   3 Hydroxyhexadecanoyl CoA + H2O → 3 Hydroxyhexadecanoic acid + CoA + H+  (cytosol)

68. R 3 Hydroxyacid Acyl CoA Synthetase  C50
   3 Hydroxypentanoic acid + ATP + CoA → 3 Hydroxpypentoyl CoA + AMP + Diphosphate  (cytosol)
   Genes: k141_57_73 or k141_58_28

69. 3 hydroxyacyl Coa dehydratase   3R  3 hydroxypentanoyl CoA
   3 Hydroxpypentoyl CoA ⇌ H2O + Pent-2-enoyl-CoA  (cytosol)

70. R hydroxy acyl CoA thioesterase  C50
   3 Hydroxpypentoyl CoA + H2O → 3 Hydroxypentanoic acid + CoA + H+  (cytosol)

71. R 3 Hydroxyacid Acyl CoA Synthetase  Acetylthio C40
   3 Hydroxy 4 acetylthiobutanoic acid + ATP + CoA → 3 Hydroxy 4 acetylthiobutanyl CoA + AMP + Diphosphate  (cytosol)
   Genes: k141_57_73

72. R hydroxy acetylthio acyl CoA thioesterase  Acetylthio C40
   3 Hydroxy 4 acetylthiobutanyl CoA + H2O → 3 Hydroxy 4 acetylthiobutanoic acid + CoA + H+  (cytosol)

Subsystem: PHAs Metabolism